S52_minglc_871_04-11-2021 (andreas-wagner-uzh/community-assembly-2022): Glutathione metabolism
Organism: an organism or community that the file does not name
3 reactions.
The model file names no subsystems; reactions are grouped by the subsystem or pathway that their identifiers have in BiGG, VMH, KEGG or MetaCyc, so a group may be only a fragment of its pathway.

reaction | equation | compartment | EC | gene rule | PMID
R01111: coenzyme A:glutathione-disulfide oxidoreductase | CoA + gthox <-> GSH + CoA-glutathione | cytosol | - | - | -
R00120: Glutathione:oxygen oxidoreductase | O2 + 2 GSH -> H2O2 + gthox | cytosol | - | - | -
R01875: Thiosulfate:thiol sulfurtransferase | 2 GSH + H+ + tsul <-> Sulfite + gthox + H2S | cytosol | - | - | -